Cardiolipin Biosynthesis CL(i-14:0/i-13:0/a-21:0/a-13:0) (SMP0062042, PW062994)

Organism: Homo sapiens
Category: Disease

Description:
Cardiolipin (CL) is an important component of the inner mitochondrial membrane where it constitutes about 20% of the total lipid composition. It is essential for the optimal function of numerous enzymes that are involved in mitochondrial energy metabolism. (Wikipedia) Cardiolipin biosynthesis occurs mainly in the mitochondria, but there also exists an alternative synthesis route for CDP-diacylglycerol that takes place in the endoplasmic reticulum. This second route may supplement this pathway. All membrane-localized enzymes are coloured dark green in the image. First, dihydroxyacetone phosphate (or glycerone phosphate) from glycolysis is used by the cytosolic enzyme glycerol-3-phosphate dehydrogenase [NAD(+)] to synthesize sn-glycerol 3-phosphate. Second, the mitochondrial outer membrane enzyme glycerol-3-phosphate acyltransferase esterifies an acyl-group to the sn-1 position of sn-glycerol 3-phosphate to form 1-acyl-sn-glycerol 3-phosphate (lysophosphatidic acid or LPA). Third, the enzyme 1-acyl-sn-glycerol-3-phosphate acyltransferase converts LPA into phosphatidic acid (PA or 1,2-diacyl-sn-glycerol 3-phosphate) by esterifying an acyl-group to the sn-2 position of the glycerol backbone. PA is then transferred to the inner mitochondrial membrane to continue cardiolipin synthesis. Fourth, magnesium-dependent phosphatidate cytidylyltransferase catalyzes the conversion of PA into CDP-diacylglycerol. Fifth, CDP-diacylglycerol--glycerol-3-phosphate 3-phosphatidyltransferase synthesizes phosphatidylglycerophosphate (PGP). Sixth, phosphatidylglycerophosphatase and protein-tyrosine phosphatase dephosphorylates PGP to form phosphatidylglycerol (PG). Last, cardiolipin synthase catalyzes the synthesis of cardiolipin by transferring a phosphatidyl group from a second CDP-diacylglycerol to PG. It requires a divalent metal cation cofactor. Newly synthesized cardiolipins undergo remodeling, a process carried out by the enzyme tafazzin. A mutated tafazzin gene disrupts this post-synthetic remodeling and causes Barth syndrome (BTHS), an X-linked human disease (PMID: 16973164). BTHS patients seem to lack acyl specificity and consequently, many potential cardiolipin species can exist (PMID: 16226238).

Reactions:
1. NADH + Dihydroxyacetone phosphate + Hydrogen Ion => NAD + Glycerol 3-phosphate; catalyst: Glycerol-3-phosphate dehydrogenase [NAD(+)], cytoplasmic (GPD1)
2. Isotetradecanoyl-CoA + Glycerol 3-phosphate => Coenzyme A + LPA(i-14:0/0:0); catalyst: Glycerol-3-phosphate acyltransferase 1, mitochondrial (GPAM)
3. LPA(i-14:0/0:0) + Isotridecanoyl-CoA => PA(i-14:0/i-13:0) + Coenzyme A; catalyst: 1-acyl-sn-glycerol-3-phosphate acyltransferase epsilon (AGPAT5)
4. PA(i-14:0/i-13:0) + Cytidine triphosphate => CDP-DG(i-14:0/i-13:0) + Pyrophosphate; catalyst: Phosphatidate cytidylyltransferase 2 (CDS2); EC 2.7.7.41
5. CDP-DG(i-14:0/i-13:0) + Glycerol 3-phosphate => Cytidine monophosphate + PGP(i-14:0/i-13:0); catalyst: CDP-diacylglycerol--glycerol-3-phosphate 3-phosphatidyltransferase, mitochondrial (PGS1); EC 2.7.8.5
6. Water + PGP(i-14:0/i-13:0) => PG(i-14:0/i-13:0) + Phosphate; catalyst: Phosphatidylglycerophosphatase and protein-tyrosine phosphatase 1 (PTPMT1)
7. PG(i-14:0/i-13:0) + CDP-DG(a-21:0/a-13:0) => Cytidine monophosphate + CL(i-14:0/i-13:0/a-21:0/a-13:0); catalyst: Cardiolipin synthase (CRLS1)

Linked pathways:
Glycolysis via Dihydroxyacetone phosphate

Proteins:
Phosphatidate cytidylyltransferase 2 (CDS2, O95674); Cardiolipin synthase (CRLS1, Q9UJA2); CDP-diacylglycerol--glycerol-3-phosphate 3-phosphatidyltransferase, mitochondrial (PGS1, Q32NB8); Glycerol-3-phosphate acyltransferase 1, mitochondrial (GPAM, Q9HCL2); Glycerol-3-phosphate dehydrogenase [NAD(+)], cytoplasmic (GPD1, P21695); Phosphatidylglycerophosphatase and protein-tyrosine phosphatase 1 (PTPMT1, Q8WUK0); 1-acyl-sn-glycerol-3-phosphate acyltransferase epsilon (AGPAT5, Q9NUQ2)

Metabolites:
CDP-DG(a-21:0/a-13:0); CDP-DG(i-14:0/i-13:0); CL(i-14:0/i-13:0/a-21:0/a-13:0); Coenzyme A; Cytidine monophosphate; Cytidine triphosphate; Dihydroxyacetone phosphate; Glycerol 3-phosphate; Hydrogen Ion; Isotetradecanoyl-CoA; Isotridecanoyl-CoA; LPA(i-14:0/0:0); NAD; NADH; PA(i-14:0/i-13:0); PG(i-14:0/i-13:0); PGP(i-14:0/i-13:0); Phosphate; Pyrophosphate; Water

References:
PMID 16678169, PMID 21173190, PMID 22409430, PMID 18238778, PMID 16460752, PMID 24549054, PMID 7772607, PMID 14702039, PMID 17974005